Histidine metabolism in Onion yellows phytoplasma OY-M
Subsystem of KBase model GCF_000009845.1, a genome-scale metabolic model of Onion yellows phytoplasma OY-M. It holds 4 reactions.
The model file names no subsystems; reactions are grouped by the subsystem or pathway that their identifiers have in BiGG, VMH, KEGG or MetaCyc, so a group may be only a fragment of its pathway.

1. 4,5-Dihydro-4-oxo-5-imidazolepropanoate hydro-lyase, EC 4.2.1.49
   H+ + 4-Imidazolone-5-propanoate → H2O + Urocanate  (cytosol)

2. L-histidine ammonia-lyase (urocanate-forming), EC 4.3.1.3
   NH3 + Urocanate → L-Histidine  (cytosol)

3. N-carbamyl-L-glutamate amidohydrolase, EC 3.5.1.87
   CO2 + NH3 + L-Glutamate → H2O + 2 H+ + N-Carbamyl-L-glutamate  (cytosol)

4. rxn03329
   H+ + N-Carbamyl-L-glutamate → H2O + Hydantoin-propionate  (cytosol)